SRR9219960.asm1 (Gibbons-Lab/2021_microbiome_course_data): PHAs Metabolism
Organism: an organism or community that the file does not name
22 reactions and 1 gene.
The model file names no subsystems; reactions are grouped by the subsystem or pathway that their identifiers have in BiGG, VMH, KEGG or MetaCyc, so a group may be only a fragment of its pathway.

reaction | equation | compartment | EC | gene rule | PMID
3HAACOAT80: 3 Hydroxyacyl ACPCoA Transacylase | (R)-3-Hydroxyoctanoyl-[acyl-carrier protein] + CoA <-> Acyl carrier protein + (R)-Hydroxyoctanoyl-CoA | cytosol | - | - | -
RHACOAR80: 3R  3 Hydroxyacyl CoANADP oxidoreductase | 3-Oxooctanoyl-CoA + H+ + NADPH <-> (R)-Hydroxyoctanoyl-CoA + NADP+ | cytosol | 1.1.1.36 | k141_125_43 | -
RHACOAR100: 3R  3 Hydroxyacyl CoANADP oxidoreductase | 3-Oxodecanoyl-CoA + H+ + NADPH <-> (R)-Hydroxydecanoyl-CoA + NADP+ | cytosol | 1.1.1.36 | k141_125_43 | -
RHACOAR120: R  Hydroxyacyl CoANADP oxidoreductase | 3-Oxododecanoyl-CoA + H+ + NADPH <-> (R)-3-Hydroxydodecanoyl-CoA + NADP+ | cytosol | - | k141_125_43 | -
RHACOAR121d5: R  Hydroxyacyl CoANADP oxidoreductase | 3 oxo 5Z dodedecenyl CoA + H+ + NADPH <-> (R)-Hydroxydodecanoyl-5-en-CoA + NADP+ | cytosol | - | k141_125_43 | -
RHACOAR121d6: R  Hydroxyacyl CoANADP oxidoreductase | 3 oxo 6Z dodedecenyl CoA + H+ + NADPH <-> 3 hydroxy 6Z dodedecenyl CoA + NADP+ | cytosol | - | k141_125_43 | -
RHACOAR140: 3R  3 Hydroxyacyl CoANADP oxidoreductase | 3-Oxotetradecanoyl-CoA + H+ + NADPH <-> (R)-3-hydroxytetradecanoyl-coa + NADP+ | cytosol | 1.1.1.36 | k141_125_43 | -
RHACOAR141d5: R  Hydroxyacyl CoANADP oxidoreductase | 3 oxo 5Z tetradecenyl CoA + H+ + NADPH <-> 3 hydroxy 5Z tetradecenyl CoA + NADP+ | cytosol | - | k141_125_43 | -
RHACOAR141d7: R  Hydroxyacyl CoANADP oxidoreductase | 3 oxo 7Z tetradecenyl CoA + H+ + NADPH <-> (R)-3-hydroxy-cis-myristol-7-eoyl-CoA + NADP+ | cytosol | - | k141_125_43 | -
RHACOAR142: R  Hydroxyacyl CoANADP oxidoreductase | 3 oxo 5Z 8Z tetradec dienyl CoA + H+ + NADPH <-> 3 hydroxy 5Z 8Z tetradecedienyl CoA + NADP+ | cytosol | - | k141_125_43 | -
RHACOAR60: 3R  3 Hydroxyacyl CoANADP oxidoreductase | 3-Oxohexanoyl-CoA + H+ + NADPH <-> (R)-Hydroxyhexanoyl-CoA + NADP+ | cytosol | 1.1.1.36 | k141_125_43 | -
RECOAH2: 3 hydroxyacyl Coa dehydratase   3R  3 hydroxyhexanoyl CoA | (R)-Hydroxyhexanoyl-CoA <-> H2O + Trans-Hex-2-enoyl-CoA | cytosol | - | - | -
RHACOAR70: 3R  3 Hydroxyacyl CoANADP oxidoreductase | 3 oxoheptanoyl CoA + H+ + NADPH <-> 3 Hydroxyheptanoyl CoA + NADP+ | cytosol | - | k141_125_43 | -
RHACOAR90: 3R  3 Hydroxyacyl CoANADP oxidoreductase | 3 Oxononanoyl CoA + H+ + NADPH <-> 3 Hydroxynonanoyl CoA + NADP+ | cytosol | - | k141_125_43 | -
RHACOARP100: R  Hydroxyacyl CoANADP oxidoreductase | 3 Oxophenyldecanoyl CoA + H+ + NADPH <-> 3 Hydroxyphenyldecanoyl CoA + NADP+ | cytosol | - | k141_125_43 | -
RHACOARP40: R  Hydroxyacyl CoANADP oxidoreductase | 3 Oxophenylbutanoyl CoA + H+ + NADPH <-> 3 Hydroxyphenylbutanoyl CoA + NADP+ | cytosol | - | k141_125_43 | -
RHACOARP50: R  Hydroxyacyl CoANADP oxidoreductase | 3 Oxophenylpentanoyl CoA + H+ + NADPH <-> 3 Hydroxyphenylpentanoyl CoA + NADP+ | cytosol | - | k141_125_43 | -
RHACOARP60: R  Hydroxyacyl CoANADP oxidoreductase | 3 Oxophenylhexanoyl CoA + H+ + NADPH <-> 3 Hydroxyphenylhexanoyl CoA + NADP+ | cytosol | - | k141_125_43 | -
RHACOARP70: R  Hydroxyacyl CoANADP oxidoreductase | 3 Oxophenylheptanoyl CoA + H+ + NADPH <-> 3 Hydroxyphenylheptanoyl CoA + NADP+ | cytosol | - | k141_125_43 | -
RHACOARP80: R  Hydroxyacyl CoANADP oxidoreductase | 3 Oxophenyloctanoyl CoA + H+ + NADPH <-> 3 Hydroxyphenyloctanoyl CoA + NADP+ | cytosol | - | k141_125_43 | -
RHACOARP90: R  Hydroxyacyl CoANADP oxidoreductase | 3 Oxophenylnonanoyl CoA + H+ + NADPH <-> 3 Hydroxyphenylnonanoyl CoA + NADP+ | cytosol | - | k141_125_43 | -
RHACOART60: R  Hydroxyacyl CoANADP oxidoreductase | 3 Oxo 6 acetylthiohexanoyl CoA + H+ + NADPH <-> 3 Hydroxy 6 acetylthiohexanoyl CoA + NADP+ | cytosol | - | k141_125_43 | -